# Valine, leucine and isoleucine biosynthesis - Burkholderia pseudomallei HBPUB10134a
KEGG pathway bpsh00290
Organism: Burkholderia pseudomallei HBPUB10134a (Prokaryotes > Bacteria > Betaproteobacteria > Burkholderia)
Derived from the reference map by orthology, which does not show that the pathway is active here.
Class: Metabolism > Amino acid metabolism

Valine/isoleucine biosynthesis, pyruvate => valine / 2-oxobutanoate => isoleucine (module M00019, complete in this genome)
1. Pyruvate => (S)-2-Acetolactate. (S)-2-Acetolactate + CO2 <=> 2 Pyruvate (R00226, EC 2.2.1.6). Catalysed by acetolactate synthase I/II/III large subunit: DR55_1139, ilvB (DR55_3413), DR55_4434, DR55_4940, DR55_5856; acetolactate synthase I/III small subunit: ilvN (DR55_3412).
2. (S)-2-Acetolactate <=> 3-Hydroxy-3-methyl-2-oxobutanoic acid (R05071, EC 1.1.1.86). Catalysed by ketol-acid reductoisomerase: ilvC (DR55_3411), DR55_5043.
3. 3-Hydroxy-3-methyl-2-oxobutanoic acid <=> (R)-2,3-Dihydroxy-3-methylbutanoate. (R)-2,3-Dihydroxy-3-methylbutanoate + NADP+ <=> 3-Hydroxy-3-methyl-2-oxobutanoic acid + NADPH + H+ (R04440, EC 1.1.1.86). Catalysed by ketol-acid reductoisomerase: ilvC, DR55_5043.
* Alternative to steps 2-3: (S)-2-Acetolactate => (R)-2,3-Dihydroxy-3-methylbutanoate. (R)-2,3-Dihydroxy-3-methylbutanoate + NADP+ <=> (S)-2-Acetolactate + NADPH + H+ (R04439, EC 1.1.1.86). Catalysed by ketol-acid reductoisomerase: ilvC, DR55_5043.
4. (R)-2,3-Dihydroxy-3-methylbutanoate => 3-Methyl-2-oxobutanoic acid. (R)-2,3-Dihydroxy-3-methylbutanoate <=> 3-Methyl-2-oxobutanoic acid + H2O (R04441, EC 4.2.1.9). Catalysed by dihydroxy-acid dehydratase: ilvD (DR55_162).
5. 3-Methyl-2-oxobutanoic acid => L-Valine. L-Valine + 2-Oxoglutarate <=> 3-Methyl-2-oxobutanoic acid + L-Glutamate (R01214, EC 2.6.1.42). Catalysed by branched-chain amino acid aminotransferase: ilvE (DR55_327), ilvE (DR55_5929).
6. New starting compound: 2-Oxobutanoate => (S)-2-Aceto-2-hydroxybutanoate. Pyruvate + 2-Oxobutanoate <=> (S)-2-Aceto-2-hydroxybutanoate + CO2 (R08648, EC 2.2.1.6). Catalysed by acetolactate synthase I/II/III large subunit: DR55_1139, ilvB, DR55_4434, DR55_4940, DR55_5856; acetolactate synthase I/III small subunit: ilvN.
7. (S)-2-Aceto-2-hydroxybutanoate <=> (R)-3-Hydroxy-3-methyl-2-oxopentanoate (R05069, EC 1.1.1.86). Catalysed by ketol-acid reductoisomerase: ilvC, DR55_5043.
8. (R)-3-Hydroxy-3-methyl-2-oxopentanoate <=> (R)-2,3-Dihydroxy-3-methylpentanoate. (R)-2,3-Dihydroxy-3-methylpentanoate + NADP+ <=> (R)-3-Hydroxy-3-methyl-2-oxopentanoate + NADPH + H+ (R05068, EC 1.1.1.86). Catalysed by ketol-acid reductoisomerase: ilvC, DR55_5043.
9. (R)-2,3-Dihydroxy-3-methylpentanoate => (S)-3-Methyl-2-oxopentanoic acid. (R)-2,3-Dihydroxy-3-methylpentanoate <=> (S)-3-Methyl-2-oxopentanoic acid + H2O (R05070, EC 4.2.1.9). Catalysed by dihydroxy-acid dehydratase: ilvD.
10. (S)-3-Methyl-2-oxopentanoic acid => L-Isoleucine. L-Isoleucine + 2-Oxoglutarate <=> (S)-3-Methyl-2-oxopentanoic acid + L-Glutamate (R02199, EC 2.6.1.42). Catalysed by branched-chain amino acid aminotransferase: ilvE.

Leucine biosynthesis, 2-oxoisovalerate => 2-oxoisocaproate (module M00432, complete in this genome)
1. 3-Methyl-2-oxobutanoic acid + Acetyl-CoA => alpha-Isopropylmalate. alpha-Isopropylmalate + CoA <=> Acetyl-CoA + 3-Methyl-2-oxobutanoic acid + H2O (R01213, EC 2.3.3.13). Catalysed by 2-isopropylmalate synthase: leuA (DR55_3408), leuA (DR55_571).
2. alpha-Isopropylmalate <=> (2R,3S)-3-Isopropylmalate. alpha-Isopropylmalate <=> 2-Isopropylmaleate + H2O (R03968, EC 4.2.1.33). Catalysed by 3-isopropylmalate/(R)-2-methylmalate dehydratase large subunit: leuC (DR55_3561); 3-isopropylmalate/(R)-2-methylmalate dehydratase small subunit: leuD (DR55_3563). Then: (2R,3S)-3-Isopropylmalate <=> 2-Isopropylmaleate + H2O (R04001, EC 4.2.1.33). Catalysed by 3-isopropylmalate/(R)-2-methylmalate dehydratase large subunit: leuC; 3-isopropylmalate/(R)-2-methylmalate dehydratase small subunit: leuD.
3. (2R,3S)-3-Isopropylmalate => 4-Methyl-2-oxopentanoate. (2R,3S)-3-Isopropylmalate + NAD+ <=> (2S)-2-Isopropyl-3-oxosuccinate + NADH + H+ (R04426, EC 1.1.1.85). Catalysed by 3-isopropylmalate dehydrogenase: leuB (DR55_3564). Then: 4-Methyl-2-oxopentanoate + CO2 <=> (2S)-2-Isopropyl-3-oxosuccinate (R01652). Non-enzymatic.

Isoleucine biosynthesis, pyruvate => 2-oxobutanoate (module M00535, partly present)
1. Pyruvate => (R)-2-Methylmalate. Reaction R07399. No gene is listed for this step.
2. (R)-2-Methylmalate => 2-Methylmaleate. (R)-2-Methylmalate <=> 2-Methylmaleate + H2O (R03896, EC 4.2.1.35). Catalysed by 3-isopropylmalate/(R)-2-methylmalate dehydratase large subunit: leuC; 3-isopropylmalate/(R)-2-methylmalate dehydratase small subunit: leuD.
3. 2-Methylmaleate => D-erythro-3-Methylmalate. 2-Methylmaleate + H2O <=> D-erythro-3-Methylmalate (R03898, EC 4.2.1.35). Catalysed by 3-isopropylmalate/(R)-2-methylmalate dehydratase large subunit: leuC; 3-isopropylmalate/(R)-2-methylmalate dehydratase small subunit: leuD.
4. D-erythro-3-Methylmalate => 2-Oxobutanoate. 2-Oxobutanoate + CO2 + NADH + H+ <=> D-erythro-3-Methylmalate + NAD+ (R00994, EC 1.1.1.85). Catalysed by 3-isopropylmalate dehydrogenase: leuB.

Further reactions
* L-Threonine => 2-Oxobutanoate. L-Threonine <=> 2-Oxobutanoate + Ammonia (R00996, EC 4.3.1.19). Catalysed by threonine dehydratase: psdht (DR55_2484), ilvA (DR55_4006), ilvA (DR55_460).
* 3-Methyl-2-oxobutanoic acid <=> L-Valine. L-Valine + Pyruvate <=> 3-Methyl-2-oxobutanoic acid + L-Alanine (R01215, EC 2.6.1.66). Catalysed by alanine-synthesizing transaminase: DR55_2592.
* L-Leucine <=> 4-Methyl-2-oxopentanoate. L-Leucine + 2-Oxoglutarate <=> 4-Methyl-2-oxopentanoate + L-Glutamate (R01090, EC 2.6.1.42). Catalysed by branched-chain amino acid aminotransferase: ilvE.

Compounds on the reference map, across all species
Pyruvate; Acetyl-CoA; 2-Oxobutanoate; L-Leucine; 3-Methyl-2-oxobutanoic acid; L-Valine; L-Threonine; 4-Methyl-2-oxopentanoate; L-Isoleucine; (S)-3-Methyl-2-oxopentanoic acid; 2-Methylmaleate; alpha-Isopropylmalate; (R)-2-Methylmalate; 2-Isopropylmaleate; 3-Hydroxy-3-methyl-2-oxobutanoic acid; (2S)-2-Isopropyl-3-oxosuccinate; (R)-2,3-Dihydroxy-3-methylbutanoate; (2R,3S)-3-Isopropylmalate; (S)-2-Aceto-2-hydroxybutanoate; (R)-2,3-Dihydroxy-3-methylpentanoate; (S)-2-Acetolactate; D-erythro-3-Methylmalate; (R)-3-Hydroxy-3-methyl-2-oxopentanoate

Modules complete in this genome
* Valine/isoleucine biosynthesis, pyruvate => valine / 2-oxobutanoate => isoleucine (M00019)
* Isoleucine biosynthesis, threonine => 2-oxobutanoate => isoleucine (M00570)
* Leucine biosynthesis, 2-oxoisovalerate => 2-oxoisocaproate (M00432)

Related pathways
* Glycine, serine and threonine metabolism; Valine, leucine and isoleucine degradation; Pyruvate metabolism
